Glycine and Serine Metabolism in Achromobacter xylosoxidans
Subsystem of Achromobacter xylosoxidans GCA_001299035.1 (cristalzucsd/Achromobacter_xylosoxidans), a genome-scale metabolic model of Achromobacter xylosoxidans. It holds 18 reactions and 31 genes.
The model file names no subsystems; reactions are grouped by the subsystem or pathway that their identifiers have in BiGG, VMH, KEGG or MetaCyc, so a group may be only a fragment of its pathway.

1. L-threonine dehydrogenase (THRD), EC 1.1.1.103
   L-Threonine + Nicotinamide adenine dinucleotide -> H+ + L-2-Amino-3-oxobutanoate + Nicotinamide adenine dinucleotide - reduced  (cytoplasm)
   Genes: G_CUI72671__46__1 [CUI72671.1]

2. Glycine C-acetyltransferase (GLYAT), EC 2.3.1.29, 2.3.1.37
   Acetyl-CoA + Glycine <-> L-2-Amino-3-oxobutanoate + Coenzyme A  (cytoplasm)
   Genes: G_CUJ65355__46__1 [CUJ65355.1]

3. Glycerate kinase (GLYCK2), EC 2.7.1.31, 2.7.1.165
   ATP + (R)-Glycerate -> D-Glycerate 2-phosphate + H+ + ADP  (cytoplasm)
   Genes: G_CUJ62281__46__1 [CUJ62281.1]

4. (S)-alpha-hydroxyglutarate dehydrogenase (AHGDx), EC 1.1.1.272, 1.1.1.399
   Nicotinamide adenine dinucleotide + (S)-2-Hydroxyglutarate <-> 2-Oxoglutarate + H+ + Nicotinamide adenine dinucleotide - reduced  (cytoplasm)
   Genes: G_CUJ25991__46__1 [CUJ25991.1]

5. (R)-alpha-hydroxyglutarate dehydrogenase (ARHGDx)
   Nicotinamide adenine dinucleotide + (R)-2-Hydroxyglutarate <-> 2-Oxoglutarate + H+ + Nicotinamide adenine dinucleotide - reduced  (cytoplasm)
   Genes: G_CUJ25991__46__1 [CUJ25991.1]

6. Phospho-L-serine phosphatase (periplasmic) (PSP_Lpp), EC 3.1.3.3
   H2O + O-Phospho-L-serine -> L-Serine + Phosphate  (periplasm)
   Genes: G_CUJ36000__46__1 [CUJ36000.1] or G_CUJ09102__46__1 [CUJ09102.1] or G_CUJ19457__46__1 [CUJ19457.1]

7. N-methyltryptophan oxidase (MTRPOX), EC 1.5.3.2
   O2 + N-Methyltryptophan + H2O -> Formaldehyde + L-Tryptophan + Hydrogen peroxide  (cytoplasm)
   Genes: G_CUI87788__46__1 [CUI87788.1] or G_CUI87346__46__1 [CUI87346.1] or G_CUJ00210__46__1 [CUJ00210.1] or G_CUI63773__46__1 [CUI63773.1]

8. Phosphoglycerate dehydrogenase (PGCD), EC 1.1.1.95
   3-Phospho-D-glycerate + Nicotinamide adenine dinucleotide -> H+ + Nicotinamide adenine dinucleotide - reduced + 3-Phosphohydroxypyruvate  (cytoplasm)
   Genes: G_CUI87400__46__1 [CUI87400.1] or G_CUJ23427__46__1 [CUJ23427.1] or G_CUJ25599__46__1 [CUJ25599.1] or G_CUJ25991__46__1 [CUJ25991.1] or G_CUJ47456__46__1 [CUJ47456.1] or G_CUJ72930__46__1 [CUJ72930.1] or G_CUI65877__46__1 [CUI65877.1] or G_CUI47224__46__1 [CUI47224.1] or G_CUI37729__46__1 [CUI37729.1] or G_CUI36060__46__1 [CUI36060.1]

9. Phosphoserine transaminase (PSERT), EC 2.6.1.52
   L-Glutamate + 3-Phosphohydroxypyruvate -> 2-Oxoglutarate + O-Phospho-L-serine  (cytoplasm)
   Genes: G_CUJ02631__46__1 [CUJ02631.1]

10. Phosphoserine phosphatase (L-serine) (PSP_L), EC 3.1.3.3
   O-Phospho-L-serine + H2O -> L-Serine + Phosphate  (cytoplasm)
   Genes: G_CUJ36000__46__1 [CUJ36000.1] or G_CUJ09102__46__1 [CUJ09102.1] or G_CUJ19457__46__1 [CUJ19457.1]

11. L-serine deaminase (SERD_L), EC 4.3.1.15, 4.3.1.19, 4.3.1.17
   L-Serine -> Ammonium + Pyruvate  (cytoplasm)
   Genes: G_CUJ11464__46__1 [CUJ11464.1] or G_CUJ00472__46__1 [CUJ00472.1]

12. Glycine hydroxymethyltransferase, reversible (GHMT2r), EC 2.1.2.1
   L-Serine + 5,6,7,8-Tetrahydrofolate <-> 5,10-Methylenetetrahydrofolate + H2O + Glycine  (cytoplasm)
   Genes: G_CUJ45888__46__1 [CUJ45888.1] or G_CUJ45888__46__1 [CUJ45888.1]

13. 4-hydroxy-L-threonine aldolase (4HTHRA)
   4-Hydroxy-L-threonine <-> Glycine + Glycolaldehyde  (cytoplasm)
   Genes: G_CUJ06671__46__1 [CUJ06671.1]

14. L-serine dehydrogenase (LSERDHr), EC 1.1.1.276
   L-Serine + Nicotinamide adenine dinucleotide phosphate <-> H+ + 2-Aminomalonate semialdehyde + Nicotinamide adenine dinucleotide phosphate - reduced  (cytoplasm)
   Genes: G_CUI71644__46__1 [CUI71644.1]

15. D-serine dehydrogenase (DSERDHr)
   Nicotinamide adenine dinucleotide phosphate + D-Serine <-> H+ + 2-Aminomalonate semialdehyde + Nicotinamide adenine dinucleotide phosphate - reduced  (cytoplasm)
   Genes: G_CUJ24362__46__1 [CUJ24362.1]

16. D-serine deaminase (SERD_D), EC 4.3.1.18
   D-Serine -> Ammonium + Pyruvate  (cytoplasm)
   Genes: G_CUJ12149__46__1 [CUJ12149.1]

17. S-2-hydroxyglutarate oxidase (SHGO)
   O2 + (S)-2-Hydroxyglutarate -> 2-Oxoglutarate + Hydrogen peroxide  (cytoplasm)
   Genes: G_CUJ36630__46__1 [CUJ36630.1]

18. Sarcosine oxidase (SARCOX), EC 1.5.3.1
   O2 + H2O + Sarcosine -> Formaldehyde + Glycine + Hydrogen peroxide  (cytoplasm)
   Genes: G_CUI87763__46__1 [CUI87763.1] or G_CUI87315__46__1 [CUI87315.1]